Path2Models BMID000000140832: Xylene degradation
Organism: Dinoroseobacter shibae (strain DFL 12)
1 reaction and 1 gene.
The model assigns no subsystems; reactions are grouped by the KEGG pathway of their KEGG reaction, so a group may be only a fragment of its pathway. Arrows are two-way because the pipeline did not curate directions.

reaction | equation | compartment | EC | gene rule | PMID
R05247 | H(+) + NADH(2-) + dioxygen + p-cumate ⇌ cis-5,6-dihydroxy-4-isopropylcyclohexa-1,3-dienecarboxylate + NAD(+) | intracellular | 1.13.11.-, 1.14.12.- | Dshi_0114 | -